# Nucleotide metabolism - Adelges cooleyi (spruce gall adelgid)
KEGG pathway acoo01232
Organism: Adelges cooleyi (spruce gall adelgid) (Eukaryotes > Animals > Insects > other Insecta)
Derived from the reference map by orthology, which does not show that the pathway is active here.
Class: Pathway map

[Deoxyribonucleotide biosynthesis, ADP/GDP/CDP/UDP => dATP/dGTP/dCTP/dUTP (module M00053, complete in this genome)]
Step 1: ADP => dADP. dADP + Thioredoxin disulfide + H2O <=> Thioredoxin + ADP (R02017, EC 1.17.4.1). Catalysed by ribonucleoside-diphosphate reductase subunit M1: 126833305, RnrL (126833958); ribonucleoside-diphosphate reductase subunit M2: 126837155, 126841308, 126844849.
Step 2: dADP <=> dATP. ATP + dADP <=> ADP + dATP (R01137, EC 2.7.4.6). Catalysed by nucleoside-diphosphate kinase: 126835341, 126835343, 126835344, 126835345, 126835448, 126837688.
Step 3: New starting compound: GDP => dGDP. dGDP + Thioredoxin disulfide + H2O <=> GDP + Thioredoxin (R02019, EC 1.17.4.1). Catalysed by ribonucleoside-diphosphate reductase subunit M1: 126833305, RnrL; ribonucleoside-diphosphate reductase subunit M2: 126837155, 126841308, 126844849.
Step 4: dGDP <=> dGTP. ATP + dGDP <=> ADP + dGTP (R01857, EC 2.7.4.6). Catalysed by nucleoside-diphosphate kinase: 126835341, 126835343, 126835344, 126835345, 126835448, 126837688.
Step 5: New starting compound: CDP => dCDP. dCDP + Thioredoxin disulfide + H2O <=> Thioredoxin + CDP (R02024, EC 1.17.4.1). Catalysed by ribonucleoside-diphosphate reductase subunit M1: 126833305, RnrL; ribonucleoside-diphosphate reductase subunit M2: 126837155, 126841308, 126844849.
Step 6: dCDP <=> dCTP. ATP + dCDP <=> ADP + dCTP (R02326, EC 2.7.4.6). Catalysed by nucleoside-diphosphate kinase: 126835341, 126835343, 126835344, 126835345, 126835448, 126837688.
Step 7: New starting compound: UDP <=> dUDP. dUDP + Thioredoxin disulfide + H2O <=> Thioredoxin + UDP (R02018, EC 1.17.4.1). Catalysed by ribonucleoside-diphosphate reductase subunit M1: 126833305, RnrL; ribonucleoside-diphosphate reductase subunit M2: 126837155, 126841308, 126844849.
Step 8: dUDP <=> dUTP. ATP + dUDP <=> ADP + dUTP (R02331, EC 2.7.4.6). Catalysed by nucleoside-diphosphate kinase: 126835341, 126835343, 126835344, 126835345, 126835448, 126837688.

[Adenine ribonucleotide biosynthesis, IMP => ADP,ATP (module M00049, complete in this genome)]
Step 1: IMP => N6-(1,2-Dicarboxyethyl)-AMP. GTP + IMP + L-Aspartate <=> GDP + Orthophosphate + N6-(1,2-Dicarboxyethyl)-AMP (R01135, EC 6.3.4.4). Catalysed by adenylosuccinate synthase: Adss (126847731).
Step 2: N6-(1,2-Dicarboxyethyl)-AMP => AMP. N6-(1,2-Dicarboxyethyl)-AMP <=> Fumarate + AMP (R01083, EC 4.3.2.2). Catalysed by adenylosuccinate lyase: Adsl (126835311).
Step 3: AMP <=> ADP. ATP + AMP <=> 2 ADP (R00127, EC 2.7.4.3). Catalysed by adenylate kinase: 126842880, Ak1 (126844756), Ak2 (126845686); adenylate kinase: Ak6 (126839138). Alternatively: Nucleoside triphosphate + AMP <=> NDP + ADP (R00333, EC 2.7.4.10). Catalysed by nucleoside-triphosphate--adenylate kinase: Ak3 (126843686).
Step 4: ADP <=> ATP. ATP + NDP <=> ADP + Nucleoside triphosphate (R00331, EC 2.7.4.6). Catalysed by nucleoside-diphosphate kinase: 126835341, 126835343, 126835344, 126835345, 126835448, 126837688.

[Guanine ribonucleotide biosynthesis, IMP => GDP,GTP (module M00050, complete in this genome)]
Step 1: IMP => Xanthosine 5'-phosphate. IMP + NAD+ + H2O <=> Xanthosine 5'-phosphate + NADH + H+ (R01130, EC 1.1.1.205). Catalysed by IMP dehydrogenase: ras (126844915).
Step 2: Xanthosine 5'-phosphate => GMP. ATP + Xanthosine 5'-phosphate + Ammonia <=> AMP + Diphosphate + GMP (R01230, EC 6.3.5.2). Catalysed by GMP synthase (glutamine-hydrolysing): bur (126836138). Alternatively: ATP + Xanthosine 5'-phosphate + L-Glutamine + H2O <=> AMP + Diphosphate + GMP + L-Glutamate (R01231, EC 6.3.5.2). Catalysed by GMP synthase (glutamine-hydrolysing): bur.
Step 3: GMP <=> GDP. ATP + GMP <=> ADP + GDP (R00332, EC 2.7.4.8). Catalysed by guanylate kinase: 126841133.
Step 4: GDP <=> GTP. ATP + GDP <=> ADP + GTP (R00330, EC 2.7.4.6). Catalysed by nucleoside-diphosphate kinase: 126835341, 126835343, 126835344, 126835345, 126835448, 126837688.

[Pyrimidine ribonucleotide biosynthesis, UMP => UDP/UTP,CDP/CTP (module M00052, complete in this genome)]
Step 1: UMP <=> UDP. ATP + UMP <=> ADP + UDP (R00158, EC 2.7.4.14). Catalysed by UMP-CMP kinase: Dak1 (126835574).
Step 2: UDP <=> UTP. ATP + UDP <=> ADP + UTP (R00156, EC 2.7.4.6). Catalysed by nucleoside-diphosphate kinase: 126835341, 126835343, 126835344, 126835345, 126835448, 126837688.
Step 3: UTP => CTP. ATP + UTP + Ammonia <=> ADP + Orthophosphate + CTP (R00571, EC 6.3.4.2). Catalysed by CTP synthase: Ctps (126847446). Alternatively: ATP + UTP + L-Glutamine + H2O <=> ADP + Orthophosphate + CTP + L-Glutamate (R00573, EC 6.3.4.2). Catalysed by CTP synthase: Ctps.
Step 4: CTP <=> CDP. ATP + CDP <=> ADP + CTP (R00570, EC 2.7.4.6). Catalysed by nucleoside-diphosphate kinase: 126835341, 126835343, 126835344, 126835345, 126835448, 126837688.

[Pyrimidine deoxyribonucleotide biosynthesis, UDP => dTTP (module M00938, partly present)]
Step 1: UDP <=> dUDP. Reaction R02018 (126833305, RnrL, 126837155, 126841308, 126844849), as in step 7 of module M00053.
Step 2: dUDP <=> dUTP. Reaction R02331 (126835341, 126835343, 126835344, 126835345, 126835448, 126837688), as in step 8 of module M00053.
Step 3: dUTP => dUMP. dUTP + H2O <=> dUMP + Diphosphate (R02100, EC 3.6.1.23). Catalysed by dUTP diphosphatase: 126833075, 126833092, 126833093, 126833117, 126833118, 126833604, 126835122, 126836214, 126836782, 126837800, 126839140, 126839683, 126839850, 126839959, 126839961, 126839976, 126842163, 126842174, 126842294, 126842297, 126842333, 126842460, 126843907, 126845349, 126845368, 126847684, 126847757.
Step 4: dUMP => dTMP. Reaction R02101 or R06613. No gene is listed for this step.
Step 5: dTMP => dTDP. ATP + dTMP <=> ADP + dTDP (R02094, EC 2.7.4.9). Catalysed by dTMP kinase: 126834331.
Step 6: dTDP <=> dTTP. ATP + dTDP <=> ADP + dTTP (R02093, EC 2.7.4.6). Catalysed by nucleoside-diphosphate kinase: 126835341, 126835343, 126835344, 126835345, 126835448, 126837688.

[Adenine ribonucleotide degradation, AMP => Urate (module M00958, partly present)]
Step 1: AMP => IMP. AMP + H2O <=> IMP + Ammonia (R00181, EC 3.5.4.6). Catalysed by AMP deaminase: 126843890, 126845520.
Step 2: IMP => Inosine. IMP + H2O <=> Inosine + Orthophosphate (R01126, EC 3.1.3.5). Catalysed by 5'-nucleotidase: Nt5b (126844904), 126846701; 5'-nucleotidase: 126832720, 126833382, 126844671.
Step 3: From the substrate of step 1: AMP => Adenosine. AMP + H2O <=> Adenosine + Orthophosphate (R00183, EC 3.1.3.5). Catalysed by 5'-nucleotidase: Nt5b, 126846701; 5'-nucleotidase: 126832720, 126833382, 126844671.
Step 4: Adenosine => Inosine. Reaction R01560. No gene is listed for this step.
Step 5: Inosine <=> Hypoxanthine. Reaction R01863. No gene is listed for this step.
Step 6: Hypoxanthine => Xanthine. Hypoxanthine + NAD+ + H2O <=> Xanthine + NADH + H+ (R01768, EC 1.17.1.4). Catalysed by xanthine dehydrogenase/oxidase: ry (126832968). Alternatively: Hypoxanthine + Oxygen + H2O <=> Xanthine + Hydrogen peroxide (R01769, EC 1.17.3.2). Catalysed by xanthine dehydrogenase/oxidase: ry.
Step 7: Xanthine => Urate. Xanthine + NAD+ + H2O <=> Urate + NADH + H+ (R02103, EC 1.17.1.4). Catalysed by xanthine dehydrogenase/oxidase: ry. Alternatively: Xanthine + H2O + Oxygen <=> Urate + Hydrogen peroxide (R02107, EC 1.17.3.2). Catalysed by xanthine dehydrogenase/oxidase: ry.

[Further reactions]
- GMP => Guanosine. GMP + H2O <=> Guanosine + Orthophosphate (R01227, EC 3.1.3.5). Catalysed by 5'-nucleotidase: Nt5b, 126846701; 5'-nucleotidase: 126832720, 126833382, 126844671.
- Adenine <=> AMP. AMP + Diphosphate <=> Adenine + 5-Phospho-alpha-D-ribose 1-diphosphate (R00190, EC 2.4.2.7). Catalysed by adenine phosphoribosyltransferase: 126845934, 126845935.
- GDP => GMP. GDP + H2O <=> GMP + Orthophosphate (R00328, EC 3.6.1.6). Catalysed by ectonucleoside triphosphate diphosphohydrolase 5/6: 126843712, 126846690; soluble calcium-activated nucleotidase 1: 126835372, 126835676, 126841547, 126845078, 126845780.
- GMP => IMP. IMP + Ammonia + NADP+ <=> GMP + NADPH + H+ (R01134, EC 1.7.1.7). Catalysed by GMP reductase: 126839511, 126841379.
- Deoxyguanosine => dGMP. ATP + Deoxyguanosine <=> ADP + dGMP (R01967, EC 2.7.1.145). Catalysed by deoxynucleoside kinase: 126837273, 126839223.
- dGMP => Deoxyguanosine. dGMP + H2O <=> Deoxyguanosine + Orthophosphate (R01968, EC 3.1.3.5). Catalysed by 5'-nucleotidase: Nt5b, 126846701; 5'-nucleotidase: 126832720, 126833382, 126844671.
- dGMP <=> dGDP. ATP + dGMP <=> ADP + dGDP (R02090, EC 2.7.4.8). Catalysed by guanylate kinase: 126841133.
- UMP => Uridine. UMP + H2O <=> Uridine + Orthophosphate (R00963, EC 3.1.3.5). Catalysed by 5'-nucleotidase: Nt5b, 126846701; 5'-nucleotidase: 126832720, 126833382, 126844671.
- Uridine => UMP. ATP + Uridine <=> ADP + UMP (R00964, EC 2.7.1.48). Catalysed by uridine kinase: l(2)k01209 (126832733), Uck (126846790).
- Uridine => UMP. GTP + Uridine <=> GDP + UMP (R00968, EC 2.7.1.48). Catalysed by uridine kinase: l(2)k01209, Uck.
- Uridine <=> Uracil. Uridine + Orthophosphate <=> Uracil + alpha-D-Ribose 1-phosphate (R01876, EC 2.4.2.3). Catalysed by uridine phosphorylase: 126840891.
- CMP => Cytidine. CMP + H2O <=> Cytidine + Orthophosphate (R00511, EC 3.1.3.5, 3.1.3.91). Catalysed by 5'-nucleotidase: Nt5b, 126846701; 5'-nucleotidase: 126832720, 126833382, 126844671; 7-methylguanosine nucleotidase: cN-IIIB (126837099).
- Cytidine => CMP. ATP + Cytidine <=> ADP + CMP (R00513, EC 2.7.1.48). Catalysed by uridine kinase: l(2)k01209, Uck.
- CMP <=> CDP. ATP + CMP <=> ADP + CDP (R00512, EC 2.7.4.14). Catalysed by UMP-CMP kinase: Dak1.
- Cytidine => CMP. GTP + Cytidine <=> GDP + CMP (R00517, EC 2.7.1.48). Catalysed by uridine kinase: l(2)k01209, Uck.
- dCMP => dUMP. dCMP + H2O <=> dUMP + Ammonia (R01663, EC 3.5.4.12). Catalysed by dCMP deaminase: 126833444.
- dUMP => dUDP. ATP + dUMP <=> ADP + dUDP (R02098, EC 2.7.4.9). Catalysed by dTMP kinase: 126834331.
- dUMP => Deoxyuridine. dUMP + H2O <=> Deoxyuridine + Orthophosphate (R02102, EC 3.1.3.5). Catalysed by 5'-nucleotidase: Nt5b, 126846701; 5'-nucleotidase: 126832720, 126833382, 126844671.
- Deoxyuridine => dUMP. ATP + Deoxyuridine <=> ADP + dUMP (R02099, EC 2.7.1.145). Catalysed by deoxynucleoside kinase: 126837273, 126839223.
- dCMP => Deoxycytidine. dCMP + H2O <=> Deoxycytidine + Orthophosphate (R01664, EC 3.1.3.5). Catalysed by 5'-nucleotidase: Nt5b, 126846701; 5'-nucleotidase: 126832720, 126833382, 126844671.
- Deoxycytidine => dCMP. ATP + Deoxycytidine <=> ADP + dCMP (R01666, EC 2.7.1.145). Catalysed by deoxynucleoside kinase: 126837273, 126839223.
- dCMP <=> dCDP. ATP + dCMP <=> ADP + dCDP (R01665, EC 2.7.4.14). Catalysed by UMP-CMP kinase: Dak1.
- dTMP => Thymidine. dTMP + H2O <=> Thymidine + Orthophosphate (R01569, EC 3.1.3.5). Catalysed by 5'-nucleotidase: Nt5b, 126846701; 5'-nucleotidase: 126832720, 126833382, 126844671.
- Thymidine => dTMP. ATP + Thymidine <=> ADP + dTMP (R01567, EC 2.7.1.145). Catalysed by deoxynucleoside kinase: 126837273, 126839223.
- Thymidine <=> Thymine. Thymidine + Orthophosphate <=> Thymine + 2-Deoxy-D-ribose 1-phosphate (R01570, EC 2.4.2.4). Catalysed by thymidine phosphorylase: 126841722.
- Adenosine <=> AMP. ATP + Adenosine <=> ADP + AMP (R00185, EC 2.7.1.20). Catalysed by adenosine kinase: Adk2 (126843340).
- Xanthosine 5'-phosphate => Xanthosine. Xanthosine 5'-phosphate + H2O <=> Xanthosine + Orthophosphate (R02719, EC 3.1.3.5). Catalysed by 5'-nucleotidase: Nt5b, 126846701; 5'-nucleotidase: 126832720, 126833382, 126844671.
- XTP => Xanthosine 5'-phosphate. XTP + H2O <=> Xanthosine 5'-phosphate + Diphosphate (R02720, EC 3.6.1.66). Catalysed by XTP/dITP diphosphohydrolase: 126836357.
- dIDP <=> dITP. ATP + dIDP <=> ADP + dITP (R03530, EC 2.7.4.6). Catalysed by nucleoside-diphosphate kinase: 126835341, 126835343, 126835344, 126835345, 126835448, 126837688.
- dITP => 2'-Deoxyinosine 5'-phosphate. dITP + H2O <=> 2'-Deoxyinosine 5'-phosphate + Diphosphate (R03531, EC 3.6.1.66). Catalysed by XTP/dITP diphosphohydrolase: 126836357.
- 2'-Deoxyinosine 5'-phosphate => Deoxyinosine. 2'-Deoxyinosine 5'-phosphate + H2O <=> Deoxyinosine + Orthophosphate (R12958, EC 3.1.3.5). Catalysed by 5'-nucleotidase: Nt5b, 126846701; 5'-nucleotidase: 126832720, 126833382, 126844671.
- dIDP => 2'-Deoxyinosine 5'-phosphate. dIDP + H2O <=> 2'-Deoxyinosine 5'-phosphate + Orthophosphate (R10235, EC 3.6.1.64). Catalysed by U8 snoRNA-decapping enzyme: 126841455.
- IDP <=> ITP. ATP + IDP <=> ADP + ITP (R00722, EC 2.7.4.6). Catalysed by nucleoside-diphosphate kinase: 126835341, 126835343, 126835344, 126835345, 126835448, 126837688.
- IDP => IMP. IDP + H2O <=> IMP + Orthophosphate (R00961, EC 3.6.1.6, 3.6.1.64). Catalysed by ectonucleoside triphosphate diphosphohydrolase 5/6: 126843712, 126846690; soluble calcium-activated nucleotidase 1: 126835372, 126835676, 126841547, 126845078, 126845780; U8 snoRNA-decapping enzyme: 126841455.
- dAMP <=> dADP. ATP + dAMP <=> ADP + dADP (R01547, EC 2.7.4.3). Catalysed by adenylate kinase: 126842880, Ak1, Ak2; adenylate kinase: Ak6.
- dAMP => Deoxyadenosine. dAMP + H2O <=> Deoxyadenosine + Orthophosphate (R02088, EC 3.1.3.5). Catalysed by 5'-nucleotidase: Nt5b, 126846701; 5'-nucleotidase: 126832720, 126833382, 126844671.
- Deoxyadenosine => dAMP. ATP + Deoxyadenosine <=> ADP + dAMP (R02089, EC 2.7.1.145). Catalysed by deoxynucleoside kinase: 126837273, 126839223.

[Modules complete in this genome]
- Adenine ribonucleotide biosynthesis, IMP => ADP,ATP (M00049)
- Guanine ribonucleotide biosynthesis, IMP => GDP,GTP (M00050)
- Pyrimidine ribonucleotide biosynthesis, UMP => UDP/UTP,CDP/CTP (M00052)
- Deoxyribonucleotide biosynthesis, ADP/GDP/CDP/UDP => dATP/dGTP/dCTP/dUTP (M00053)
